A KEGG organism pathway
Organism: Arthrobacter sp. MN05-02 (Prokaryotes > Bacteria > Actinomycetota > Arthrobacter)
Genes are placed on KEGG's reference pathway by orthology. The organism may not use every step.
Only part of this genome's gene assignments is listed here.

Genes
  MN0502_16570: acyl-CoA dehydrogenase [K00232; EC 1.3.3.6]
  MN0502_02800: hydroxymethylglutaryl-CoA lyase [K01640; EC 4.1.3.4]
  katA (MN0502_05570): catalase [K03781; EC 1.11.1.6]

This pathway is Peroxisome - Arthrobacter sp. MN05-02.
KEGG pathway artm04146
Class: Cellular Processes > Transport and catabolism
